NT5019 (franciscozorrilla/melanie_screen_GEMs): Nitrogen metabolism
Organism: an organism or community that the file does not name
8 reactions and 6 genes.
The model file names no subsystems; reactions are grouped by the subsystem or pathway that their identifiers have in BiGG, VMH, KEGG or MetaCyc, so a group may be only a fragment of its pathway.

- Agmatine + H2O => H+ + Ammonium + N-Carbamoylputrescine in the cytosol. Agmatine deaminase (EC 3.5.3.12), encoded by NZ_CP085932_1_1399.
- 2 H+ + 2 H2O + N-Carbamoylputrescine => Bicarbonate + Ammonium + Putrescine in the cytosol. N-carbamoylputrescine amidohydrolase, encoded by NZ_CP085932_1_1398.
- Allantoin + H2O => Allantoate + H+ in the cytosol. Allantoinase (EC 3.5.2.5), encoded by NZ_CP085932_1_1312.
- H+ + Nicotinamide adenine dinucleotide - reduced + 2 Nitric oxide => H2O + Nitrous oxide + Nicotinamide adenine dinucleotide in the cytosol. NADH:flavorubredoxin oxidoreductase (EC 1.7.1.14), encoded by NZ_CP085932_1_394.
- H+ + Nitrous oxide + Nicotinamide adenine dinucleotide - reduced => H2O + Nicotinamide adenine dinucleotide + Nitrogen in the cytosol. Nitrous oxide reductase (nadh) (EC 1.7.99.6), no gene assigned.
- Ubiquinol-8 [cytosol] + Nitrate [periplasm] => Ubiquinone-8 [cytosol] + H2O [periplasm] + Nitrite [periplasm]. Nitrate reductase (Ubiquinol-8), no gene assigned.
- 2 H+ + 2 Nitric oxide + 2 Rubredoxin reduced => H2O + Nitrous oxide + 2 Rubredoxin oxidized in the cytosol. Nitric oxide reductase (rubredoxin), encoded by (NZ_CP085932_1_2174 and NZ_CP085932_1_394) or (NZ_CP085932_1_394 and NZ_CP085932_1_433).
- 2 H+ + H2O + (-)-Ureidoglycolate => CO2 + Glyoxylate + 2 Ammonium in the cytosol. Ureidoglycolate hydrolase (EC 3.5.3.19), no gene assigned.

Genes: NZ_CP085932_1_1399, NZ_CP085932_1_1312, NZ_CP085932_1_1398, NZ_CP085932_1_394, NZ_CP085932_1_2174, NZ_CP085932_1_433